Pathway: Nitrogen cycle - Methanosarcina lacustris
KEGG pathway mls01310
Organism: Methanosarcina lacustris (Prokaryotes > Archaea > Methanobacteriota > Methanosarcina)
The steps and any description are KEGG's general ones. This genome's genes are matched to them by orthology.
Class: Pathway map

## Reactions
* Nitrogen => Ammonia. 16 ATP + Nitrogen + 8 Reduced ferredoxin + 8 H+ + 16 H2O <=> 16 Orthophosphate + 16 ADP + 8 Oxidized ferredoxin + 2 Ammonia + Hydrogen (R05185, EC 1.18.6.1). Catalysed by nitrogenase iron protein NifH: MSLAZ_2386.
